Model Exported from COBRA Toolbox (emilpaulitz/PCM): SLIME pseudo reaction (part 2 of 2)
Organism: Arabidopsis thaliana
210 reactions.

113. SLIME reaction
   [GL0301] TG(16:1(7Z)/16:1(7Z)/16:1(7Z)) [plastoglobuli] → 3 FA 16:1(7Z) chain [chloroplast] + TG backbone [chloroplast]

114. SLIME reaction
   [GL0301] TG(16:0/16:0/16:3(7Z,10Z,13Z)) [plastoglobuli] → 2 FA 16:0 chain [chloroplast] + FA 16:3(7Z,10Z,13Z) chain [chloroplast] + TG backbone [chloroplast]

115. SLIME reaction
   [GL0301] TG(16:2(7Z,10Z)/16:2(7Z,10Z)/16:0) [plastoglobuli] → FA 16:0 chain [chloroplast] + 2 FA 16:2(7Z,10Z) chain [chloroplast] + TG backbone [chloroplast]

116. SLIME reaction
   [GL0301] TG(16:1(7Z)_16:1(7Z)_16:2(7Z,10Z)) [plastoglobuli] → 2 FA 16:1(7Z) chain [chloroplast] + FA 16:2(7Z,10Z) chain [chloroplast] + TG backbone [chloroplast]

117. SLIME reaction
   [GL0301] TG(16:1(7Z)/16:0/16:3(7Z,10Z,13Z)) [plastoglobuli] → FA 16:0 chain [chloroplast] + FA 16:1(7Z) chain [chloroplast] + FA 16:3(7Z,10Z,13Z) chain [chloroplast] + TG backbone [chloroplast]

118. SLIME reaction
   [GL0301] TG(16:2(7Z,10Z)/16:3(7Z,10Z,13Z)/16:0) [plastoglobuli] → FA 16:0 chain [chloroplast] + FA 16:2(7Z,10Z) chain [chloroplast] + FA 16:3(7Z,10Z,13Z) chain [chloroplast] + TG backbone [chloroplast]

119. SLIME reaction
   [GL0301] TG(16:1(7Z)_16:2(7Z,10Z)_16:2(7Z,10Z)) [plastoglobuli] → FA 16:1(7Z) chain [chloroplast] + 2 FA 16:2(7Z,10Z) chain [chloroplast] + TG backbone [chloroplast]

120. SLIME reaction
   [GL0301] TG(16:1(7Z)/16:1(7Z)/16:3(7Z,10Z,13Z)) [plastoglobuli] → 2 FA 16:1(7Z) chain [chloroplast] + FA 16:3(7Z,10Z,13Z) chain [chloroplast] + TG backbone [chloroplast]

121. SLIME reaction
   [GL0301] TG(16:1(7Z)_16:2(7Z,10Z)_16:3(7Z,10Z,13Z)) [plastoglobuli] → FA 16:1(7Z) chain [chloroplast] + FA 16:2(7Z,10Z) chain [chloroplast] + FA 16:3(7Z,10Z,13Z) chain [chloroplast] + TG backbone [chloroplast]

122. SLIME reaction
   [GL0301] TG(16:2(7Z,10Z)/16:2(7Z,10Z)/16:2(7Z,10Z)) [plastoglobuli] → 3 FA 16:2(7Z,10Z) chain [chloroplast] + TG backbone [chloroplast]

123. SLIME reaction
   [GL0301] TG(16:2(7Z,10Z)_16:2(7Z,10Z)_16:3(7Z,10Z,13Z)) [plastoglobuli] → 2 FA 16:2(7Z,10Z) chain [chloroplast] + FA 16:3(7Z,10Z,13Z) chain [chloroplast] + TG backbone [chloroplast]

124. SLIME reaction
   [GL0301] TG(16:2(7Z,10Z)/16:3(7Z,10Z,13Z)/16:3(7Z,10Z,13Z)) [plastoglobuli] → FA 16:2(7Z,10Z) chain [chloroplast] + 2 FA 16:3(7Z,10Z,13Z) chain [chloroplast] + TG backbone [chloroplast]

125. SLIME reaction
   [GL0301] TG(16:0/16:0/18:0) [plastoglobuli] → 2 FA 16:0 chain [chloroplast] + FA 18:0 chain [chloroplast] + TG backbone [chloroplast]

126. SLIME reaction
   [GL0301] TG(16:0_16:0_18:1(9Z)) [plastoglobuli] → 2 FA 16:0 chain [chloroplast] + FA 18:1(9Z) chain [chloroplast] + TG backbone [chloroplast]

127. SLIME reaction
   [GL0301] TG(16:1(7Z)/16:0/18:0) [plastoglobuli] → FA 16:0 chain [chloroplast] + FA 16:1(7Z) chain [chloroplast] + FA 18:0 chain [chloroplast] + TG backbone [chloroplast]

128. SLIME reaction
   [GL0301] TG(16:0_16:1(7Z)_18:1(9Z)) [plastoglobuli] → FA 16:0 chain [chloroplast] + FA 16:1(7Z) chain [chloroplast] + FA 18:1(9Z) chain [chloroplast] + TG backbone [chloroplast]

129. SLIME reaction
   [GL0301] TG(16:1(7Z)/16:1(7Z)/18:0) [plastoglobuli] → 2 FA 16:1(7Z) chain [chloroplast] + FA 18:0 chain [chloroplast] + TG backbone [chloroplast]

130. SLIME reaction
   [GL0301] TG(16:0/16:0/18:2(9Z,12Z)) [plastoglobuli] → 2 FA 16:0 chain [chloroplast] + FA 18:2(9Z,12Z) chain [chloroplast] + TG backbone [chloroplast]

131. SLIME reaction
   [GL0301] TG(16:0_16:0_18:3(9Z,12Z,15Z)) [plastoglobuli] → 2 FA 16:0 chain [chloroplast] + FA 18:3(9Z,12Z,15Z) chain [chloroplast] + TG backbone [chloroplast]

132. SLIME reaction
   [GL0301] TG(16:0_16:2(7Z,10Z)_18:1(9Z)) [plastoglobuli] → FA 16:0 chain [chloroplast] + FA 16:2(7Z,10Z) chain [chloroplast] + FA 18:1(9Z) chain [chloroplast] + TG backbone [chloroplast]

133. SLIME reaction
   [GL0301] TG(16:0_16:1(7Z)_18:2(9Z,12Z)) [plastoglobuli] → FA 16:0 chain [chloroplast] + FA 16:1(7Z) chain [chloroplast] + FA 18:2(9Z,12Z) chain [chloroplast] + TG backbone [chloroplast]

134. SLIME reaction
   [GL0301] TG(16:1(7Z)_16:1(7Z)_18:1(9Z)) [plastoglobuli] → 2 FA 16:1(7Z) chain [chloroplast] + FA 18:1(9Z) chain [chloroplast] + TG backbone [chloroplast]

135. SLIME reaction
   [GL0301] TG(16:1(7Z)/16:2(7Z,10Z)/18:0) [plastoglobuli] → FA 16:1(7Z) chain [chloroplast] + FA 16:2(7Z,10Z) chain [chloroplast] + FA 18:0 chain [chloroplast] + TG backbone [chloroplast]

136. SLIME reaction
   [GL0301] TG(18:2(9Z,12Z)/16:2(7Z,10Z)/16:0) [plastoglobuli] → FA 16:0 chain [chloroplast] + FA 16:2(7Z,10Z) chain [chloroplast] + FA 18:2(9Z,12Z) chain [chloroplast] + TG backbone [chloroplast]

137. SLIME reaction
   [GL0301] TG(16:0_16:1(7Z)_18:3(9Z,12Z,15Z)) [plastoglobuli] → FA 16:0 chain [chloroplast] + FA 16:1(7Z) chain [chloroplast] + FA 18:3(9Z,12Z,15Z) chain [chloroplast] + TG backbone [chloroplast]

138. SLIME reaction
   [GL0301] TG(16:1(7Z)_16:2(7Z,10Z)_18:1(9Z)) [plastoglobuli] → FA 16:1(7Z) chain [chloroplast] + FA 16:2(7Z,10Z) chain [chloroplast] + FA 18:1(9Z) chain [chloroplast] + TG backbone [chloroplast]

139. SLIME reaction
   [GL0301] TG(16:1(7Z)_16:1(7Z)_18:2(9Z,12Z)) [plastoglobuli] → 2 FA 16:1(7Z) chain [chloroplast] + FA 18:2(9Z,12Z) chain [chloroplast] + TG backbone [chloroplast]

140. SLIME reaction
   [GL0301] TG(18:1(9Z)/16:0/16:3(7Z,10Z,13Z)) [plastoglobuli] → FA 16:0 chain [chloroplast] + FA 16:3(7Z,10Z,13Z) chain [chloroplast] + FA 18:1(9Z) chain [chloroplast] + TG backbone [chloroplast]

141. SLIME reaction
   [GL0301] TG(16:2(7Z,10Z)/16:2(7Z,10Z)/18:0) [plastoglobuli] → 2 FA 16:2(7Z,10Z) chain [chloroplast] + FA 18:0 chain [chloroplast] + TG backbone [chloroplast]

142. SLIME reaction
   [GL0301] TG(18:2(9Z,12Z)/16:3(7Z,10Z,13Z)/16:0) [plastoglobuli] → FA 16:0 chain [chloroplast] + FA 16:3(7Z,10Z,13Z) chain [chloroplast] + FA 18:2(9Z,12Z) chain [chloroplast] + TG backbone [chloroplast]

143. SLIME reaction
   [GL0301] TG(16:0_16:2(7Z,10Z)_18:3(9Z,12Z,15Z)) [plastoglobuli] → FA 16:0 chain [chloroplast] + FA 16:2(7Z,10Z) chain [chloroplast] + FA 18:3(9Z,12Z,15Z) chain [chloroplast] + TG backbone [chloroplast]

144. SLIME reaction
   [GL0301] TG(16:1(7Z)_16:2(7Z,10Z)_18:2(9Z,12Z)) [plastoglobuli] → FA 16:1(7Z) chain [chloroplast] + FA 16:2(7Z,10Z) chain [chloroplast] + FA 18:2(9Z,12Z) chain [chloroplast] + TG backbone [chloroplast]

145. SLIME reaction
   [GL0301] TG(16:2(7Z,10Z)_16:2(7Z,10Z)_18:1(9Z)) [plastoglobuli] → 2 FA 16:2(7Z,10Z) chain [chloroplast] + FA 18:1(9Z) chain [chloroplast] + TG backbone [chloroplast]

146. SLIME reaction
   [GL0301] TG(18:1(9Z)/16:1(7Z)/16:3(7Z,10Z,13Z)) [plastoglobuli] → FA 16:1(7Z) chain [chloroplast] + FA 16:3(7Z,10Z,13Z) chain [chloroplast] + FA 18:1(9Z) chain [chloroplast] + TG backbone [chloroplast]

147. SLIME reaction
   [GL0301] TG(16:2(7Z,10Z)/16:3(7Z,10Z,13Z)/18:0) [plastoglobuli] → FA 16:2(7Z,10Z) chain [chloroplast] + FA 16:3(7Z,10Z,13Z) chain [chloroplast] + FA 18:0 chain [chloroplast] + TG backbone [chloroplast]

148. SLIME reaction
   [GL0301] TG(16:1(7Z)/16:1(7Z)/18:3(9Z,12Z,15Z)) [plastoglobuli] → 2 FA 16:1(7Z) chain [chloroplast] + FA 18:3(9Z,12Z,15Z) chain [chloroplast] + TG backbone [chloroplast]

149. SLIME reaction
   [GL0301] TG(16:0_16:3(7Z,10Z,13Z)_18:3(9Z,12Z,15Z)) [plastoglobuli] → FA 16:0 chain [chloroplast] + FA 16:3(7Z,10Z,13Z) chain [chloroplast] + FA 18:3(9Z,12Z,15Z) chain [chloroplast] + TG backbone [chloroplast]

150. SLIME reaction
   [GL0301] TG(16:1(7Z)_16:3(7Z,10Z,13Z)_18:2(9Z,12Z)) [plastoglobuli] → FA 16:1(7Z) chain [chloroplast] + FA 16:3(7Z,10Z,13Z) chain [chloroplast] + FA 18:2(9Z,12Z) chain [chloroplast] + TG backbone [chloroplast]

151. SLIME reaction
   [GL0301] TG(16:1(7Z)_16:2(7Z,10Z)_18:3(9Z,12Z,15Z)) [plastoglobuli] → FA 16:1(7Z) chain [chloroplast] + FA 16:2(7Z,10Z) chain [chloroplast] + FA 18:3(9Z,12Z,15Z) chain [chloroplast] + TG backbone [chloroplast]

152. SLIME reaction
   [GL0301] TG(16:2(7Z,10Z)_16:2(7Z,10Z)_18:2(9Z,12Z)) [plastoglobuli] → 2 FA 16:2(7Z,10Z) chain [chloroplast] + FA 18:2(9Z,12Z) chain [chloroplast] + TG backbone [chloroplast]

153. SLIME reaction
   [GL0301] TG(16:2(7Z,10Z)_16:3(7Z,10Z,13Z)_18:1(9Z)) [plastoglobuli] → FA 16:2(7Z,10Z) chain [chloroplast] + FA 16:3(7Z,10Z,13Z) chain [chloroplast] + FA 18:1(9Z) chain [chloroplast] + TG backbone [chloroplast]

154. SLIME reaction
   [GL0301] TG(18:3(9Z,12Z,15Z)/16:3(7Z,10Z,13Z)/16:1(7Z)) [plastoglobuli] → FA 16:1(7Z) chain [chloroplast] + FA 16:3(7Z,10Z,13Z) chain [chloroplast] + FA 18:3(9Z,12Z,15Z) chain [chloroplast] + TG backbone [chloroplast]

155. SLIME reaction
   [GL0301] TG(16:2(7Z,10Z)_16:3(7Z,10Z,13Z)_18:2(9Z,12Z)) [plastoglobuli] → FA 16:2(7Z,10Z) chain [chloroplast] + FA 16:3(7Z,10Z,13Z) chain [chloroplast] + FA 18:2(9Z,12Z) chain [chloroplast] + TG backbone [chloroplast]

156. SLIME reaction
   [GL0301] TG(16:2(7Z,10Z)_16:2(7Z,10Z)_18:3(9Z,12Z,15Z)) [plastoglobuli] → 2 FA 16:2(7Z,10Z) chain [chloroplast] + FA 18:3(9Z,12Z,15Z) chain [chloroplast] + TG backbone [chloroplast]

157. SLIME reaction
   [GL0301] TG(16:2(7Z,10Z)_16:3(7Z,10Z,13Z)_18:3(9Z,12Z,15Z)) [plastoglobuli] → FA 16:2(7Z,10Z) chain [chloroplast] + FA 16:3(7Z,10Z,13Z) chain [chloroplast] + FA 18:3(9Z,12Z,15Z) chain [chloroplast] + TG backbone [chloroplast]

158. SLIME reaction
   [GL0301] TG(18:2(9Z,12Z)/16:3(7Z,10Z,13Z)/16:3(7Z,10Z,13Z)) [plastoglobuli] → 2 FA 16:3(7Z,10Z,13Z) chain [chloroplast] + FA 18:2(9Z,12Z) chain [chloroplast] + TG backbone [chloroplast]

159. SLIME reaction
   [GL0301] TG(18:3(9Z,12Z,15Z)/16:3(7Z,10Z,13Z)/16:3(7Z,10Z,13Z)) [plastoglobuli] → 2 FA 16:3(7Z,10Z,13Z) chain [chloroplast] + FA 18:3(9Z,12Z,15Z) chain [chloroplast] + TG backbone [chloroplast]

160. SLIME reaction
   [GL0301] TG(18:1(9Z)/16:0/18:0) [plastoglobuli] → FA 16:0 chain [chloroplast] + FA 18:0 chain [chloroplast] + FA 18:1(9Z) chain [chloroplast] + TG backbone [chloroplast]

161. SLIME reaction
   [GL0301] TG(18:1(9Z)/16:1(7Z)/18:0) [plastoglobuli] → FA 16:1(7Z) chain [chloroplast] + FA 18:0 chain [chloroplast] + FA 18:1(9Z) chain [chloroplast] + TG backbone [chloroplast]

162. SLIME reaction
   [GL0301] TG(18:1(9Z)/16:0/18:1(9Z)) [plastoglobuli] → FA 16:0 chain [chloroplast] + 2 FA 18:1(9Z) chain [chloroplast] + TG backbone [chloroplast]

163. SLIME reaction
   [GL0301] TG(16:0_18:1(9Z)_18:2(9Z,12Z)) [plastoglobuli] → FA 16:0 chain [chloroplast] + FA 18:1(9Z) chain [chloroplast] + FA 18:2(9Z,12Z) chain [chloroplast] + TG backbone [chloroplast]

164. SLIME reaction
   [GL0301] TG(16:0/18:3(9Z,12Z,15Z)/18:0) [plastoglobuli] → FA 16:0 chain [chloroplast] + FA 18:0 chain [chloroplast] + FA 18:3(9Z,12Z,15Z) chain [chloroplast] + TG backbone [chloroplast]

165. SLIME reaction
   [GL0301] TG(18:1(9Z)/16:2(7Z,10Z)/18:0) [plastoglobuli] → FA 16:2(7Z,10Z) chain [chloroplast] + FA 18:0 chain [chloroplast] + FA 18:1(9Z) chain [chloroplast] + TG backbone [chloroplast]

166. SLIME reaction
   [GL0301] TG(18:2(9Z,12Z)/16:1(7Z)/18:0) [plastoglobuli] → FA 16:1(7Z) chain [chloroplast] + FA 18:0 chain [chloroplast] + FA 18:2(9Z,12Z) chain [chloroplast] + TG backbone [chloroplast]

167. SLIME reaction
   [GL0301] TG(18:1(9Z)/16:1(7Z)/18:1(9Z)) [plastoglobuli] → FA 16:1(7Z) chain [chloroplast] + 2 FA 18:1(9Z) chain [chloroplast] + TG backbone [chloroplast]

168. SLIME reaction
   [GL0301] TG(18:2(9Z,12Z)/18:2(9Z,12Z)/16:0) [plastoglobuli] → FA 16:0 chain [chloroplast] + 2 FA 18:2(9Z,12Z) chain [chloroplast] + TG backbone [chloroplast]

169. SLIME reaction
   [GL0301] TG(16:1(7Z)_18:1(9Z)_18:2(9Z,12Z)) [plastoglobuli] → FA 16:1(7Z) chain [chloroplast] + FA 18:1(9Z) chain [chloroplast] + FA 18:2(9Z,12Z) chain [chloroplast] + TG backbone [chloroplast]

170. SLIME reaction
   [GL0301] TG(18:2(9Z,12Z)/16:2(7Z,10Z)/18:0) [plastoglobuli] → FA 16:2(7Z,10Z) chain [chloroplast] + FA 18:0 chain [chloroplast] + FA 18:2(9Z,12Z) chain [chloroplast] + TG backbone [chloroplast]

171. SLIME reaction
   [GL0301] TG(16:0_18:1(9Z)_18:3(9Z,12Z,15Z)) [plastoglobuli] → FA 16:0 chain [chloroplast] + FA 18:1(9Z) chain [chloroplast] + FA 18:3(9Z,12Z,15Z) chain [chloroplast] + TG backbone [chloroplast]

172. SLIME reaction
   [GL0301] TG(18:1(9Z)/16:2(7Z,10Z)/18:1(9Z)) [plastoglobuli] → FA 16:2(7Z,10Z) chain [chloroplast] + 2 FA 18:1(9Z) chain [chloroplast] + TG backbone [chloroplast]

173. SLIME reaction
   [GL0301] TG(16:0_18:2(9Z,12Z)_18:3(9Z,12Z,15Z)) [plastoglobuli] → FA 16:0 chain [chloroplast] + FA 18:2(9Z,12Z) chain [chloroplast] + FA 18:3(9Z,12Z,15Z) chain [chloroplast] + TG backbone [chloroplast]

174. SLIME reaction
   [GL0301] TG(16:1(7Z)_18:2(9Z,12Z)_18:2(9Z,12Z)) [plastoglobuli] → FA 16:1(7Z) chain [chloroplast] + 2 FA 18:2(9Z,12Z) chain [chloroplast] + TG backbone [chloroplast]

175. SLIME reaction
   [GL0301] TG(16:2(7Z,10Z)_18:1(9Z)_18:2(9Z,12Z)) [plastoglobuli] → FA 16:2(7Z,10Z) chain [chloroplast] + FA 18:1(9Z) chain [chloroplast] + FA 18:2(9Z,12Z) chain [chloroplast] + TG backbone [chloroplast]

176. SLIME reaction
   [GL0301] TG(18:2(9Z,12Z)/16:3(7Z,10Z,13Z)/18:0) [plastoglobuli] → FA 16:3(7Z,10Z,13Z) chain [chloroplast] + FA 18:0 chain [chloroplast] + FA 18:2(9Z,12Z) chain [chloroplast] + TG backbone [chloroplast]

177. SLIME reaction
   [GL0301] TG(18:3(9Z,12Z,15Z)/16:2(7Z,10Z)/18:0) [plastoglobuli] → FA 16:2(7Z,10Z) chain [chloroplast] + FA 18:0 chain [chloroplast] + FA 18:3(9Z,12Z,15Z) chain [chloroplast] + TG backbone [chloroplast]

178. SLIME reaction
   [GL0301] TG(18:1(9Z)/16:1(7Z)/18:3(9Z,12Z,15Z)) [plastoglobuli] → FA 16:1(7Z) chain [chloroplast] + FA 18:1(9Z) chain [chloroplast] + FA 18:3(9Z,12Z,15Z) chain [chloroplast] + TG backbone [chloroplast]

179. SLIME reaction
   [GL0301] TG(16:0_18:3(9Z,12Z,15Z)_18:3(9Z,12Z,15Z)) [plastoglobuli] → FA 16:0 chain [chloroplast] + 2 FA 18:3(9Z,12Z,15Z) chain [chloroplast] + TG backbone [chloroplast]

180. SLIME reaction
   [GL0301] TG(16:1(7Z)_18:2(9Z,12Z)_18:3(9Z,12Z,15Z)) [plastoglobuli] → FA 16:1(7Z) chain [chloroplast] + FA 18:2(9Z,12Z) chain [chloroplast] + FA 18:3(9Z,12Z,15Z) chain [chloroplast] + TG backbone [chloroplast]

181. SLIME reaction
   [GL0301] TG(16:2(7Z,10Z)_18:2(9Z,12Z)_18:2(9Z,12Z)) [plastoglobuli] → FA 16:2(7Z,10Z) chain [chloroplast] + 2 FA 18:2(9Z,12Z) chain [chloroplast] + TG backbone [chloroplast]

182. SLIME reaction
   [GL0301] TG(16:3(7Z,10Z,13Z)_18:1(9Z)_18:2(9Z,12Z)) [plastoglobuli] → FA 16:3(7Z,10Z,13Z) chain [chloroplast] + FA 18:1(9Z) chain [chloroplast] + FA 18:2(9Z,12Z) chain [chloroplast] + TG backbone [chloroplast]

183. SLIME reaction
   [GL0301] TG(18:3(9Z,12Z,15Z)/16:3(7Z,10Z,13Z)/18:0) [plastoglobuli] → FA 16:3(7Z,10Z,13Z) chain [chloroplast] + FA 18:0 chain [chloroplast] + FA 18:3(9Z,12Z,15Z) chain [chloroplast] + TG backbone [chloroplast]

184. SLIME reaction
   [GL0301] TG(16:2(7Z,10Z)_18:1(9Z)_18:3(9Z,12Z,15Z)) [plastoglobuli] → FA 16:2(7Z,10Z) chain [chloroplast] + FA 18:1(9Z) chain [chloroplast] + FA 18:3(9Z,12Z,15Z) chain [chloroplast] + TG backbone [chloroplast]

185. SLIME reaction
   [GL0301] TG(18:3(9Z,12Z,15Z)/18:3(9Z,12Z,15Z)/16:1(7Z)) [plastoglobuli] → FA 16:1(7Z) chain [chloroplast] + 2 FA 18:3(9Z,12Z,15Z) chain [chloroplast] + TG backbone [chloroplast]

186. SLIME reaction
   [GL0301] TG(16:2(7Z,10Z)_18:2(9Z,12Z)_18:3(9Z,12Z,15Z)) [plastoglobuli] → FA 16:2(7Z,10Z) chain [chloroplast] + FA 18:2(9Z,12Z) chain [chloroplast] + FA 18:3(9Z,12Z,15Z) chain [chloroplast] + TG backbone [chloroplast]

187. SLIME reaction
   [GL0301] TG(16:3(7Z,10Z,13Z)_18:2(9Z,12Z)_18:2(9Z,12Z)) [plastoglobuli] → FA 16:3(7Z,10Z,13Z) chain [chloroplast] + 2 FA 18:2(9Z,12Z) chain [chloroplast] + TG backbone [chloroplast]

188. SLIME reaction
   [GL0301] TG(18:3(9Z,12Z,15Z)/16:3(7Z,10Z,13Z)/18:1(9Z)) [plastoglobuli] → FA 16:3(7Z,10Z,13Z) chain [chloroplast] + FA 18:1(9Z) chain [chloroplast] + FA 18:3(9Z,12Z,15Z) chain [chloroplast] + TG backbone [chloroplast]

189. SLIME reaction
   [GL0301] TG(16:2(7Z,10Z)_18:3(9Z,12Z,15Z)_18:3(9Z,12Z,15Z)) [plastoglobuli] → FA 16:2(7Z,10Z) chain [chloroplast] + 2 FA 18:3(9Z,12Z,15Z) chain [chloroplast] + TG backbone [chloroplast]

190. SLIME reaction
   [GL0301] TG(16:3(7Z,10Z,13Z)_18:2(9Z,12Z)_18:3(9Z,12Z,15Z)) [plastoglobuli] → FA 16:3(7Z,10Z,13Z) chain [chloroplast] + FA 18:2(9Z,12Z) chain [chloroplast] + FA 18:3(9Z,12Z,15Z) chain [chloroplast] + TG backbone [chloroplast]

191. SLIME reaction
   [GL0301] TG(16:3(7Z,10Z,13Z)_18:3(9Z,12Z,15Z)_18:3(9Z,12Z,15Z)) [plastoglobuli] → FA 16:3(7Z,10Z,13Z) chain [chloroplast] + 2 FA 18:3(9Z,12Z,15Z) chain [chloroplast] + TG backbone [chloroplast]

192. SLIME reaction
   [GL0301] TG(18:1(9Z)/18:2(9Z,12Z)/18:0) [plastoglobuli] → FA 18:0 chain [chloroplast] + FA 18:1(9Z) chain [chloroplast] + FA 18:2(9Z,12Z) chain [chloroplast] + TG backbone [chloroplast]

193. SLIME reaction
   [GL0301] TG(18:2(9Z,12Z)/18:2(9Z,12Z)/18:0) [plastoglobuli] → FA 18:0 chain [chloroplast] + 2 FA 18:2(9Z,12Z) chain [chloroplast] + TG backbone [chloroplast]

194. SLIME reaction
   [GL0301] TG(18:1(9Z)/18:2(9Z,12Z)/18:1(9Z)) [plastoglobuli] → 2 FA 18:1(9Z) chain [chloroplast] + FA 18:2(9Z,12Z) chain [chloroplast] + TG backbone [chloroplast]

195. SLIME reaction
   [GL0301] TG(18:2(9Z,12Z)/18:3(9Z,12Z,15Z)/18:0) [plastoglobuli] → FA 18:0 chain [chloroplast] + FA 18:2(9Z,12Z) chain [chloroplast] + FA 18:3(9Z,12Z,15Z) chain [chloroplast] + TG backbone [chloroplast]

196. SLIME reaction
   [GL0301] TG(18:1(9Z)_18:2(9Z,12Z)_18:2(9Z,12Z)) [plastoglobuli] → FA 18:1(9Z) chain [chloroplast] + 2 FA 18:2(9Z,12Z) chain [chloroplast] + TG backbone [chloroplast]

197. SLIME reaction
   [GL0301] TG(18:3(9Z,12Z,15Z)/18:3(9Z,12Z,15Z)/18:0) [plastoglobuli] → FA 18:0 chain [chloroplast] + 2 FA 18:3(9Z,12Z,15Z) chain [chloroplast] + TG backbone [chloroplast]

198. SLIME reaction
   [GL0301] TG(18:1(9Z)_18:2(9Z,12Z)_18:3(9Z,12Z,15Z)) [plastoglobuli] → FA 18:1(9Z) chain [chloroplast] + FA 18:2(9Z,12Z) chain [chloroplast] + FA 18:3(9Z,12Z,15Z) chain [chloroplast] + TG backbone [chloroplast]

199. SLIME reaction
   [GL0301] TG(18:2(9Z,12Z)/18:2(9Z,12Z)/18:2(9Z,12Z)) [plastoglobuli] → 3 FA 18:2(9Z,12Z) chain [chloroplast] + TG backbone [chloroplast]

200. SLIME reaction
   [GL0301] TG(18:3(9Z,12Z,15Z)/18:3(9Z,12Z,15Z)/18:1(9Z)) [plastoglobuli] → FA 18:1(9Z) chain [chloroplast] + 2 FA 18:3(9Z,12Z,15Z) chain [chloroplast] + TG backbone [chloroplast]

201. SLIME reaction
   [GL0301] TG(18:2(9Z,12Z)_18:2(9Z,12Z)_18:3(9Z,12Z,15Z)) [plastoglobuli] → 2 FA 18:2(9Z,12Z) chain [chloroplast] + FA 18:3(9Z,12Z,15Z) chain [chloroplast] + TG backbone [chloroplast]

202. SLIME reaction
   [GL0301] TG(18:2(9Z,12Z)_18:3(9Z,12Z,15Z)_18:3(9Z,12Z,15Z)) [plastoglobuli] → FA 18:2(9Z,12Z) chain [chloroplast] + 2 FA 18:3(9Z,12Z,15Z) chain [chloroplast] + TG backbone [chloroplast]

203. SLIME reaction
   [GL0301] TG(18:3(9Z,12Z,15Z)/18:3(9Z,12Z,15Z)/18:3(9Z,12Z,15Z)) [plastoglobuli] → 3 FA 18:3(9Z,12Z,15Z) chain [chloroplast] + TG backbone [chloroplast]

204. SLIME reaction
   [FA0101] FA 16:1(7Z) [chloroplastMembrane] → FA 16:1(7Z) chain [chloroplast] + fatty acid backbone [chloroplast]

205. SLIME reaction
   [FA0101] FA 16:2(7Z,10Z) [chloroplastMembrane] → FA 16:2(7Z,10Z) chain [chloroplast] + fatty acid backbone [chloroplast]

206. SLIME reaction
   [FA0101] FA 16:3(7Z,10Z,13Z) [chloroplastMembrane] → FA 16:3(7Z,10Z,13Z) chain [chloroplast] + fatty acid backbone [chloroplast]

207. SLIME reaction
   [FA0101] FA 18:2(9Z,12Z) [chloroplastMembrane] → FA 18:2(9Z,12Z) chain [chloroplast] + fatty acid backbone [chloroplast]

208. SLIME reaction
   [FA0101] FA 18:3(9Z,12Z,15Z) [chloroplastMembrane] → FA 18:3(9Z,12Z,15Z) chain [chloroplast] + fatty acid backbone [chloroplast]

209. SLIME reaction
   [PR010401] Chlorophyll_a → Chlorophyll backbone + Chlorophyll-a chain + Phytyl chain  (chloroplast)

210. SLIME reaction
   [PR010401] Chlorophyll_b → Chlorophyll backbone + Chlorophyll-b chain + Phytyl chain  (chloroplast)